AGORA2 Cutibacterium acnes PRP 38: Vitamin B6 metabolism
Organism: Cutibacterium acnes PRP 38
13 reactions and 15 genes.

1. Erythrose 4-phosphate dehydrogenase (E4PD), EC 1.2.1.72
   D-Erythrose 4-phosphate + Water + Nicotinamide adenine dinucleotide <-> 4-Phospho-D-erythronate + 2 proton + Nicotinamide adenine dinucleotide - reduced  (cytosol)
   Genes: 1136877.3.1563.peg

2. Erythronate 4-phosphate (4per) dehydrogenase (PERD), EC 1.1.1.290
   4-Phospho-D-erythronate + Nicotinamide adenine dinucleotide <-> proton + Nicotinamide adenine dinucleotide - reduced + 2-Oxo-3-hydroxy-4-phosphobutanoate  (cytosol)
   Genes: 1136877.3.2024_4.peg

3. O-Phospho-4-hydroxy-L-threonine:2-oxoglutarate aminotransferase (OHPBAT), EC 2.6.1.52
   L-glutamate + 2-Oxo-3-hydroxy-4-phosphobutanoate <-> 2-Oxoglutarate + O-Phospho-4-hydroxy-L-threonine  (cytosol)
   Genes: 1136877.3.1213.peg

4. 4-Hydroxy-L-threonine synthase (4HTHRS), EC 4.2.3.1
   Water + O-Phospho-4-hydroxy-L-threonine -> 4-Hydroxy-L-threonine + hydrogenphosphate  (cytosol)
   Genes: TICEST70_RS01830 or WP_002524085.1

5. NAD-dependent threonine 4-phosphate dehydrogenase (PHTHRDH), EC 1.1.1.262
   Nicotinamide adenine dinucleotide + O-Phospho-4-hydroxy-L-threonine <-> 2-Amino-3-oxo-4-phosphonooxybutyrate + proton + Nicotinamide adenine dinucleotide - reduced  (cytosol)
   Genes: 1136877.3.1032_6.peg

6. 4-hydroxythreonine-4-phosphate dehydrogenase (AMOPBHL), EC 1.1.1.262
   2-Amino-3-oxo-4-phosphonooxybutyrate + proton -> 3-Amino-2-oxopropyl phosphate + Carbon dioxide  (cytosol)
   Genes: TICEST70_RS06200

7. 4-(phosphonooxy)threonine:NAD oxidoreductase (POTOR)
   Nicotinamide adenine dinucleotide + O-Phospho-4-hydroxy-L-threonine <-> 3-Amino-2-oxopropyl phosphate + Carbon dioxide + Nicotinamide adenine dinucleotide - reduced  (cytosol)
   Genes: TICEST70_RS06200

8. Pyridoxine biosynthesis glutamine amidotransferase (PLPS), EC 2.4.2.-
   Glyceraldehyde 3-phosphate + L-glutamine + D-ribulose 5-phosphate(2-) -> L-glutamate + 3 Water + proton + hydrogenphosphate + Pyridoxal 5-phosphate  (cytosol)
   Genes: TICEST70_RS03225 or TICEST70_RS03230

9. Pyridoxamine Kinase (PYDAMK), EC 2.7.1.35
   ATP + Pyridoxamine -> ADP + proton + Pyridoxamine 5-phosphate  (cytosol)
   Genes: (WP_002524067.1 or TICEST70_RS01975) or (TICEST70_RS01835 or WP_002524084.1)

10. Pyridoxamine 5-Phosphate Oxidase (PYAM5POr), EC 1.4.3.5
   Water + O2 + Pyridoxamine 5-phosphate -> Hydrogen peroxide + Ammonium + Pyridoxal 5-phosphate  (cytosol)
   Genes: WP_002514275.1

11. Pyridoxal Kinase (PYDXK), EC 2.7.1.35
   ATP + Pyridoxal -> ADP + proton + Pyridoxal 5-phosphate  (cytosol)
   Genes: 1136877.3.51_12.peg

12. Pyridoxine Kinase (PYDXNK), EC 2.7.1.35
   ATP + Pyridoxine -> ADP + proton + Pyridoxine 5-phosphate  (cytosol)
   Genes: (TICEST70_RS01975 or WP_002524067.1) or (TICEST70_RS01835 or WP_002524084.1)

13. pyridoxine 5-phosphate oxidase (anaerboic (PDX5PO2), EC 1.4.3.5
   Nicotinamide adenine dinucleotide + Pyridoxine 5-phosphate -> proton + Nicotinamide adenine dinucleotide - reduced + Pyridoxal 5-phosphate  (cytosol)

Genes: TICEST70_RS01830, WP_002524085.1, TICEST70_RS06200, 1136877.3.1563.peg, 1136877.3.1213.peg, 1136877.3.2024_4.peg, 1136877.3.1032_6.peg, TICEST70_RS03225, TICEST70_RS03230, WP_002514275.1, WP_002524067.1, TICEST70_RS01975, TICEST70_RS01835, WP_002524084.1, 1136877.3.51_12.peg